modelPP_Humantransferin (edkerk/pcSecYeastSpecies): Reactions with no subsystem (part 56 of 128)
Organism: Komagataella phaffii GS115
18083 reactions and 849 genes.

9435. r_PAS_chr1-3_0112_subunit_degradation
   278 H2O + 278 ATP + PAS_chr1-3_0112_subunit → 278 H+ + 278 Phosphate + 6 L-Glutamine + 24 L-Glutamate + 278 ADP + 5 L-Methionine + 8 L-Serine + 14 L-Alanine + 13 L-Aspartate + 14 Glycine + 8 L-Asparagine + 15 L-Arginine + 8 L-Phenylalanine + 44 L-Lysine + 10 L-Threonine + 2 L-Cysteine + 16 L-Leucine + 4 L-Histidine + 8 L-Valine + 5 L-Proline + 11 L-Isoleucine  (cytoplasm)

9436. r_PAS_chr1-3_0123_subunit_degradation
   375 H2O + 375 ATP + PAS_chr1-3_0123_subunit → 375 H+ + 375 Phosphate + 19 L-Glutamine + 28 L-Glutamate + 375 ADP + 4 L-Methionine + 31 L-Serine + 11 L-Alanine + 25 L-Aspartate + 8 Glycine + 10 L-Asparagine + 24 L-Arginine + 13 L-Phenylalanine + 45 L-Lysine + 6 L-Tyrosine + 9 L-Threonine + 24 L-Leucine + 4 L-Histidine + 10 L-Valine + 8 L-Proline + 11 L-Isoleucine  (cytoplasm)

9437. r_PAS_chr1-3_0188_subunit_degradation
   585 H2O + 585 ATP + PAS_chr1-3_0188_subunit → 585 H+ + 585 Phosphate + 14 L-Glutamine + 27 L-Glutamate + 585 ADP + 6 L-Methionine + 59 L-Serine + 30 L-Alanine + 30 L-Aspartate + 25 Glycine + 24 L-Asparagine + 21 L-Arginine + 7 L-Tryptophan + 16 L-Phenylalanine + 25 L-Lysine + 8 L-Tyrosine + 24 L-Threonine + 2 L-Cysteine + 38 L-Leucine + 13 L-Histidine + 29 L-Valine + 19 L-Proline + 34 L-Isoleucine  (cytoplasm)

9438. r_PAS_chr1-3_0228_subunit_degradation
   370 H2O + 370 ATP + PAS_chr1-3_0228_subunit → 370 H+ + 370 Phosphate + 12 L-Glutamine + 30 L-Glutamate + 370 ADP + 5 L-Methionine + 15 L-Serine + 22 L-Alanine + 14 L-Aspartate + 18 Glycine + 13 L-Asparagine + 24 L-Arginine + 5 L-Tryptophan + 7 L-Phenylalanine + 49 L-Lysine + 15 L-Threonine + L-Cysteine + 23 L-Leucine + 5 L-Histidine + 12 L-Valine + 5 L-Proline + 11 L-Isoleucine  (cytoplasm)

9439. r_PAS_chr1-3_0272_subunit_degradation
   798 H2O + 798 ATP + PAS_chr1-3_0272_subunit → 798 H+ + 798 Phosphate + 26 L-Glutamine + 39 L-Glutamate + 798 ADP + 14 L-Methionine + 48 L-Serine + 38 L-Alanine + 45 L-Aspartate + 29 Glycine + 22 L-Asparagine + 37 L-Arginine + 6 L-Tryptophan + 21 L-Phenylalanine + 51 L-Lysine + 21 L-Tyrosine + 32 L-Threonine + 3 L-Cysteine + 75 L-Leucine + 10 L-Histidine + 40 L-Valine + 21 L-Proline + 37 L-Isoleucine  (cytoplasm)

9440. r_PAS_chr1-4_0211_subunit_degradation
   235 H2O + 235 ATP + PAS_chr1-4_0211_subunit → 235 H+ + 235 Phosphate + 5 L-Glutamine + 13 L-Glutamate + 235 ADP + 6 L-Methionine + 9 L-Serine + 13 L-Alanine + 7 L-Aspartate + 13 Glycine + 10 L-Asparagine + 10 L-Arginine + L-Tryptophan + 9 L-Phenylalanine + 13 L-Lysine + 10 L-Tyrosine + 11 L-Threonine + L-Cysteine + 17 L-Leucine + 4 L-Histidine + 14 L-Valine + 7 L-Proline + 9 L-Isoleucine  (cytoplasm)

9441. r_PAS_chr1-4_0276_subunit_degradation
   666 H2O + 666 ATP + PAS_chr1-4_0276_subunit → 666 H+ + 666 Phosphate + 11 L-Glutamine + 14 L-Glutamate + 666 ADP + 12 L-Methionine + 56 L-Serine + 27 L-Alanine + 38 L-Aspartate + 41 Glycine + 14 L-Asparagine + 25 L-Arginine + 16 L-Tryptophan + 13 L-Phenylalanine + 38 L-Lysine + 10 L-Tyrosine + 38 L-Threonine + 9 L-Cysteine + 36 L-Leucine + 17 L-Histidine + 46 L-Valine + 26 L-Proline + 27 L-Isoleucine  (cytoplasm)

9442. r_PAS_chr1-4_0277_subunit_degradation
   495 H2O + 495 ATP + PAS_chr1-4_0277_subunit → 495 H+ + 495 Phosphate + 15 L-Glutamine + 28 L-Glutamate + 495 ADP + 8 L-Methionine + 27 L-Serine + 16 L-Alanine + 28 L-Aspartate + 16 Glycine + 20 L-Asparagine + 20 L-Arginine + 7 L-Tryptophan + 16 L-Phenylalanine + 39 L-Lysine + 18 L-Tyrosine + 16 L-Threonine + 6 L-Cysteine + 36 L-Leucine + 3 L-Histidine + 19 L-Valine + 16 L-Proline + 28 L-Isoleucine  (cytoplasm)

9443. r_PAS_chr1-4_0285_subunit_degradation
   2100 H2O + 2100 ATP + PAS_chr1-4_0285_subunit → 2100 H+ + 2100 Phosphate + 53 L-Glutamine + 108 L-Glutamate + 2100 ADP + 20 L-Methionine + 153 L-Serine + 50 L-Alanine + 88 L-Aspartate + 45 Glycine + 89 L-Asparagine + 47 L-Arginine + 23 L-Tryptophan + 101 L-Phenylalanine + 119 L-Lysine + 69 L-Tyrosine + 99 L-Threonine + 10 L-Cysteine + 242 L-Leucine + 34 L-Histidine + 92 L-Valine + 60 L-Proline + 115 L-Isoleucine  (cytoplasm)

9444. r_PAS_chr1-4_0311_subunit_degradation
   926 H2O + 926 ATP + PAS_chr1-4_0311_subunit → 926 H+ + 926 Phosphate + 42 L-Glutamine + 56 L-Glutamate + 926 ADP + 14 L-Methionine + 49 L-Serine + 56 L-Alanine + 55 L-Aspartate + 36 Glycine + 29 L-Asparagine + 37 L-Arginine + 6 L-Tryptophan + 21 L-Phenylalanine + 75 L-Lysine + 13 L-Tyrosine + 37 L-Threonine + 4 L-Cysteine + 79 L-Leucine + 17 L-Histidine + 34 L-Valine + 16 L-Proline + 38 L-Isoleucine  (cytoplasm)

9445. r_PAS_chr1-4_0319_subunit_degradation
   1565 H2O + 1565 ATP + PAS_chr1-4_0319_subunit → 1565 H+ + 1565 Phosphate + 49 L-Glutamine + 81 L-Glutamate + 1565 ADP + 23 L-Methionine + 116 L-Serine + 95 L-Alanine + 77 L-Aspartate + 38 Glycine + 66 L-Asparagine + 50 L-Arginine + 7 L-Tryptophan + 53 L-Phenylalanine + 95 L-Lysine + 23 L-Tyrosine + 57 L-Threonine + 13 L-Cysteine + 139 L-Leucine + 16 L-Histidine + 61 L-Valine + 54 L-Proline + 92 L-Isoleucine  (cytoplasm)

9446. r_PAS_chr1-4_0356_subunit_degradation
   1303 H2O + 1303 ATP + PAS_chr1-4_0356_subunit → 1303 H+ + 1303 Phosphate + 42 L-Glutamine + 73 L-Glutamate + 1303 ADP + 22 L-Methionine + 78 L-Serine + 84 L-Alanine + 66 L-Aspartate + 93 Glycine + 49 L-Asparagine + 76 L-Arginine + 4 L-Tryptophan + 42 L-Phenylalanine + 76 L-Lysine + 24 L-Tyrosine + 35 L-Threonine + L-Cysteine + 91 L-Leucine + 20 L-Histidine + 55 L-Valine + 33 L-Proline + 40 L-Isoleucine  (cytoplasm)

9447. r_PAS_chr1-4_0403_subunit_degradation
   644 H2O + 644 ATP + PAS_chr1-4_0403_subunit → 644 H+ + 644 Phosphate + 21 L-Glutamine + 35 L-Glutamate + 644 ADP + 7 L-Methionine + 40 L-Serine + 43 L-Alanine + 37 L-Aspartate + 29 Glycine + 21 L-Asparagine + 18 L-Arginine + 2 L-Tryptophan + 18 L-Phenylalanine + 65 L-Lysine + 15 L-Tyrosine + 13 L-Threonine + 2 L-Cysteine + 48 L-Leucine + 9 L-Histidine + 28 L-Valine + 12 L-Proline + 34 L-Isoleucine  (cytoplasm)

9448. r_PAS_chr1-4_0490_SP_degradation
   27 H2O + 27 ATP + PAS_chr1-4_0490_sp → 27 H+ + 27 Phosphate + L-Glutamine + 27 ADP + L-Methionine + 3 L-Alanine + 2 L-Aspartate + Glycine + 2 L-Arginine + L-Lysine + 2 L-Tyrosine + 6 L-Leucine + L-Valine + L-Isoleucine  (cytoplasm)

9449. r_PAS_chr1-4_0493_subunit_degradation
   578 H2O + 578 ATP + PAS_chr1-4_0493_subunit → 578 H+ + 578 Phosphate + 10 L-Glutamine + 51 L-Glutamate + 578 ADP + 9 L-Methionine + 35 L-Serine + 31 L-Alanine + 28 L-Aspartate + 23 Glycine + 21 L-Asparagine + 28 L-Arginine + 2 L-Tryptophan + 18 L-Phenylalanine + 72 L-Lysine + 5 L-Tyrosine + 16 L-Threonine + 2 L-Cysteine + 26 L-Leucine + 6 L-Histidine + 30 L-Valine + 15 L-Proline + 18 L-Isoleucine  (cytoplasm)

9450. r_PAS_chr1-4_0539_subunit_degradation
   413 H2O + 413 ATP + PAS_chr1-4_0539_subunit → 413 H+ + 413 Phosphate + 12 L-Glutamine + 34 L-Glutamate + 413 ADP + 5 L-Methionine + 27 L-Serine + 16 L-Alanine + 29 L-Aspartate + 15 Glycine + 14 L-Asparagine + 19 L-Arginine + 2 L-Tryptophan + 11 L-Phenylalanine + 48 L-Lysine + 9 L-Tyrosine + 12 L-Threonine + 29 L-Leucine + 6 L-Histidine + 12 L-Valine + 7 L-Proline + 12 L-Isoleucine  (cytoplasm)

9451. r_PAS_chr1-4_0592_subunit_degradation
   978 H2O + 978 ATP + PAS_chr1-4_0592_subunit → 978 H+ + 978 Phosphate + 26 L-Glutamine + 65 L-Glutamate + 978 ADP + 22 L-Methionine + 52 L-Serine + 52 L-Alanine + 44 L-Aspartate + 34 Glycine + 26 L-Asparagine + 48 L-Arginine + 3 L-Tryptophan + 31 L-Phenylalanine + 49 L-Lysine + 27 L-Tyrosine + 41 L-Threonine + 7 L-Cysteine + 77 L-Leucine + 20 L-Histidine + 52 L-Valine + 39 L-Proline + 39 L-Isoleucine  (cytoplasm)

9452. r_PAS_chr1-4_0640_subunit_degradation
   646 H2O + 646 ATP + PAS_chr1-4_0640_subunit → 646 H+ + 646 Phosphate + 16 L-Glutamine + 25 L-Glutamate + 646 ADP + 8 L-Methionine + 47 L-Serine + 29 L-Alanine + 26 L-Aspartate + 31 Glycine + 28 L-Asparagine + 27 L-Arginine + 6 L-Tryptophan + 21 L-Phenylalanine + 36 L-Lysine + 14 L-Tyrosine + 32 L-Threonine + 8 L-Cysteine + 45 L-Leucine + 12 L-Histidine + 40 L-Valine + 21 L-Proline + 26 L-Isoleucine  (cytoplasm)

9453. r_PAS_chr1-4_0642_subunit_degradation
   319 H2O + 319 ATP + PAS_chr1-4_0642_subunit → 319 H+ + 319 Phosphate + 11 L-Glutamine + 27 L-Glutamate + 319 ADP + 7 L-Methionine + 7 L-Serine + 14 L-Alanine + 16 L-Aspartate + 9 Glycine + 12 L-Asparagine + 19 L-Arginine + L-Tryptophan + 5 L-Phenylalanine + 38 L-Lysine + 10 L-Tyrosine + 13 L-Threonine + 29 L-Leucine + 7 L-Histidine + 11 L-Valine + 5 L-Proline + 6 L-Isoleucine  (cytoplasm)

9454. r_PAS_chr1-4_0664_subunit_degradation
   1064 H2O + 1064 ATP + PAS_chr1-4_0664_subunit → 1064 H+ + 1064 Phosphate + 25 L-Glutamine + 86 L-Glutamate + 1064 ADP + 11 L-Methionine + 67 L-Serine + 49 L-Alanine + 64 L-Aspartate + 44 Glycine + 28 L-Asparagine + 43 L-Arginine + 15 L-Tryptophan + 24 L-Phenylalanine + 60 L-Lysine + 21 L-Tyrosine + 43 L-Threonine + 2 L-Cysteine + 63 L-Leucine + 24 L-Histidine + 52 L-Valine + 51 L-Proline + 48 L-Isoleucine  (cytoplasm)

9455. r_PAS_chr2-1_0030_subunit_degradation
   647 H2O + 647 ATP + PAS_chr2-1_0030_subunit → 647 H+ + 647 Phosphate + 23 L-Glutamine + 40 L-Glutamate + 647 ADP + 9 L-Methionine + 27 L-Serine + 29 L-Alanine + 32 L-Aspartate + 30 Glycine + 20 L-Asparagine + 18 L-Arginine + 2 L-Tryptophan + 15 L-Phenylalanine + 70 L-Lysine + 12 L-Tyrosine + 29 L-Threonine + 5 L-Cysteine + 45 L-Leucine + 12 L-Histidine + 34 L-Valine + 16 L-Proline + 31 L-Isoleucine  (cytoplasm)

9456. r_PAS_chr2-1_0234_subunit_degradation
   292 H2O + 292 ATP + PAS_chr2-1_0234_subunit → 292 H+ + 292 Phosphate + 8 L-Glutamine + 23 L-Glutamate + 292 ADP + 7 L-Methionine + 14 L-Serine + 9 L-Alanine + 15 L-Aspartate + 15 Glycine + 8 L-Asparagine + 19 L-Arginine + 3 L-Tryptophan + 3 L-Phenylalanine + 28 L-Lysine + 6 L-Tyrosine + 8 L-Threonine + 18 L-Leucine + 6 L-Histidine + 16 L-Valine + 11 L-Proline + 9 L-Isoleucine  (cytoplasm)

9457. r_PAS_chr2-1_0245_subunit_degradation
   533 H2O + 533 ATP + PAS_chr2-1_0245_subunit → 533 H+ + 533 Phosphate + 22 L-Glutamine + 50 L-Glutamate + 533 ADP + 8 L-Methionine + 27 L-Serine + 25 L-Alanine + 32 L-Aspartate + 17 Glycine + 20 L-Asparagine + 28 L-Arginine + 2 L-Tryptophan + 9 L-Phenylalanine + 80 L-Lysine + 3 L-Tyrosine + 13 L-Threonine + 27 L-Leucine + 6 L-Histidine + 12 L-Valine + 11 L-Proline + 19 L-Isoleucine  (cytoplasm)

9458. r_PAS_chr2-1_0378_subunit_degradation
   564 H2O + 564 ATP + PAS_chr2-1_0378_subunit → 564 H+ + 564 Phosphate + 11 L-Glutamine + 36 L-Glutamate + 564 ADP + 10 L-Methionine + 25 L-Serine + 40 L-Alanine + 20 L-Aspartate + 26 Glycine + 15 L-Asparagine + 29 L-Arginine + 2 L-Tryptophan + 15 L-Phenylalanine + 34 L-Lysine + 10 L-Tyrosine + 26 L-Threonine + 3 L-Cysteine + 46 L-Leucine + 7 L-Histidine + 34 L-Valine + 19 L-Proline + 27 L-Isoleucine  (cytoplasm)

9459. r_PAS_chr2-1_0481_subunit_degradation
   187 H2O + 187 ATP + PAS_chr2-1_0481_subunit → 187 H+ + 187 Phosphate + 4 L-Glutamine + 5 L-Glutamate + 187 ADP + 4 L-Methionine + 11 L-Serine + 16 L-Alanine + 8 L-Aspartate + 17 Glycine + 2 L-Asparagine + 16 L-Arginine + 4 L-Phenylalanine + 9 L-Lysine + L-Tyrosine + 13 L-Threonine + L-Cysteine + 7 L-Leucine + 2 L-Histidine + 14 L-Valine + 6 L-Proline + 5 L-Isoleucine  (cytoplasm)

9460. r_PAS_chr2-1_0592_subunit_degradation
   2789 H2O + 2789 ATP + PAS_chr2-1_0592_subunit → 2789 H+ + 2789 Phosphate + 88 L-Glutamine + 123 L-Glutamate + 2789 ADP + 39 L-Methionine + 220 L-Serine + 103 L-Alanine + 119 L-Aspartate + 94 Glycine + 115 L-Asparagine + 109 L-Arginine + 19 L-Tryptophan + 98 L-Phenylalanine + 164 L-Lysine + 56 L-Tyrosine + 118 L-Threonine + 30 L-Cysteine + 234 L-Leucine + 30 L-Histidine + 148 L-Valine + 123 L-Proline + 117 L-Isoleucine  (cytoplasm)

9461. r_PAS_chr2-1_0606_subunit_degradation
   1222 H2O + 1222 ATP + PAS_chr2-1_0606_subunit → 1222 H+ + 1222 Phosphate + 38 L-Glutamine + 74 L-Glutamate + 1222 ADP + 18 L-Methionine + 78 L-Serine + 46 L-Alanine + 65 L-Aspartate + 56 Glycine + 40 L-Asparagine + 36 L-Arginine + 16 L-Tryptophan + 32 L-Phenylalanine + 79 L-Lysine + 21 L-Tyrosine + 61 L-Threonine + 11 L-Cysteine + 98 L-Leucine + 21 L-Histidine + 69 L-Valine + 14 L-Proline + 68 L-Isoleucine  (cytoplasm)

9462. r_PAS_chr2-1_0655_subunit_degradation
   669 H2O + 669 ATP + PAS_chr2-1_0655_subunit → 669 H+ + 669 Phosphate + 26 L-Glutamine + 41 L-Glutamate + 669 ADP + 12 L-Methionine + 26 L-Serine + 33 L-Alanine + 32 L-Aspartate + 36 Glycine + 23 L-Asparagine + 30 L-Arginine + 7 L-Tryptophan + 13 L-Phenylalanine + 43 L-Lysine + 16 L-Tyrosine + 37 L-Threonine + 2 L-Cysteine + 44 L-Leucine + 14 L-Histidine + 28 L-Valine + 25 L-Proline + 28 L-Isoleucine  (cytoplasm)

9463. r_PAS_chr2-1_0680_subunit_degradation
   699 H2O + 699 ATP + PAS_chr2-1_0680_subunit → 699 H+ + 699 Phosphate + 19 L-Glutamine + 42 L-Glutamate + 699 ADP + 6 L-Methionine + 58 L-Serine + 22 L-Alanine + 36 L-Aspartate + 21 Glycine + 39 L-Asparagine + 18 L-Arginine + 4 L-Tryptophan + 18 L-Phenylalanine + 33 L-Lysine + 15 L-Tyrosine + 37 L-Threonine + 6 L-Cysteine + 53 L-Leucine + 8 L-Histidine + 42 L-Valine + 13 L-Proline + 49 L-Isoleucine  (cytoplasm)

9464. r_PAS_chr2-1_0709_subunit_degradation
   1602 H2O + 1602 ATP + PAS_chr2-1_0709_subunit → 1602 H+ + 1602 Phosphate + 45 L-Glutamine + 108 L-Glutamate + 1602 ADP + 27 L-Methionine + 84 L-Serine + 67 L-Alanine + 78 L-Aspartate + 63 Glycine + 50 L-Asparagine + 70 L-Arginine + 10 L-Tryptophan + 63 L-Phenylalanine + 88 L-Lysine + 27 L-Tyrosine + 66 L-Threonine + 11 L-Cysteine + 132 L-Leucine + 23 L-Histidine + 78 L-Valine + 54 L-Proline + 90 L-Isoleucine  (cytoplasm)

9465. r_PAS_chr2-1_0725_subunit_degradation
   488 H2O + 488 ATP + PAS_chr2-1_0725_subunit → 488 H+ + 488 Phosphate + 11 L-Glutamine + 27 L-Glutamate + 488 ADP + 8 L-Methionine + 29 L-Serine + 21 L-Alanine + 19 L-Aspartate + 22 Glycine + 17 L-Asparagine + 19 L-Arginine + 4 L-Tryptophan + 11 L-Phenylalanine + 34 L-Lysine + 13 L-Tyrosine + 27 L-Threonine + 5 L-Cysteine + 34 L-Leucine + 7 L-Histidine + 38 L-Valine + 10 L-Proline + 21 L-Isoleucine  (cytoplasm)

9466. r_PAS_chr2-1_0781_subunit_degradation
   540 H2O + 540 ATP + PAS_chr2-1_0781_subunit → 540 H+ + 540 Phosphate + 20 L-Glutamine + 35 L-Glutamate + 540 ADP + 9 L-Methionine + 34 L-Serine + 23 L-Alanine + 24 L-Aspartate + 14 Glycine + 22 L-Asparagine + 28 L-Arginine + 4 L-Tryptophan + 18 L-Phenylalanine + 30 L-Lysine + 14 L-Tyrosine + 16 L-Threonine + 4 L-Cysteine + 54 L-Leucine + 5 L-Histidine + 23 L-Valine + 11 L-Proline + 29 L-Isoleucine  (cytoplasm)

9467. r_PAS_chr2-1_0861_subunit_degradation
   672 H2O + 672 ATP + PAS_chr2-1_0861_subunit → 672 H+ + 672 Phosphate + 31 L-Glutamine + 95 L-Glutamate + 672 ADP + 8 L-Methionine + 40 L-Serine + 28 L-Alanine + 51 L-Aspartate + 12 Glycine + 24 L-Asparagine + 11 L-Arginine + 2 L-Tryptophan + 19 L-Phenylalanine + 46 L-Lysine + 9 L-Tyrosine + 24 L-Threonine + L-Cysteine + 39 L-Leucine + 6 L-Histidine + 29 L-Valine + 18 L-Proline + 25 L-Isoleucine  (cytoplasm)

9468. r_PAS_chr2-1_0863_subunit_degradation
   681 H2O + 681 ATP + PAS_chr2-1_0863_subunit → 681 H+ + 681 Phosphate + 17 L-Glutamine + 41 L-Glutamate + 681 ADP + 8 L-Methionine + 40 L-Serine + 21 L-Alanine + 52 L-Aspartate + 38 Glycine + 30 L-Asparagine + 27 L-Arginine + 11 L-Tryptophan + 22 L-Phenylalanine + 34 L-Lysine + 10 L-Tyrosine + 34 L-Threonine + 5 L-Cysteine + 46 L-Leucine + 9 L-Histidine + 36 L-Valine + 17 L-Proline + 27 L-Isoleucine  (cytoplasm)

9469. r_PAS_chr2-2_0045_subunit_degradation
   2338 H2O + 2338 ATP + PAS_chr2-2_0045_subunit → 2338 H+ + 2338 Phosphate + 74 L-Glutamine + 129 L-Glutamate + 2338 ADP + 24 L-Methionine + 213 L-Serine + 119 L-Alanine + 95 L-Aspartate + 41 Glycine + 80 L-Asparagine + 69 L-Arginine + 10 L-Tryptophan + 106 L-Phenylalanine + 115 L-Lysine + 45 L-Tyrosine + 91 L-Threonine + 12 L-Cysteine + 252 L-Leucine + 26 L-Histidine + 117 L-Valine + 56 L-Proline + 126 L-Isoleucine  (cytoplasm)

9470. r_PAS_chr2-2_0055_subunit_degradation
   217 H2O + 217 ATP + PAS_chr2-2_0055_subunit → 217 H+ + 217 Phosphate + 10 L-Glutamine + 15 L-Glutamate + 217 ADP + 6 L-Methionine + 10 L-Serine + 17 L-Alanine + 11 L-Aspartate + 5 Glycine + 5 L-Asparagine + 11 L-Arginine + 2 L-Phenylalanine + 18 L-Lysine + 9 L-Tyrosine + 6 L-Threonine + 2 L-Cysteine + 16 L-Leucine + 6 L-Histidine + 9 L-Valine + 6 L-Proline + 4 L-Isoleucine  (cytoplasm)

9471. r_PAS_chr2-2_0099_subunit_degradation
   470 H2O + 470 ATP + PAS_chr2-2_0099_subunit → 470 H+ + 470 Phosphate + 18 L-Glutamine + 44 L-Glutamate + 470 ADP + 5 L-Methionine + 31 L-Serine + 30 L-Alanine + 40 L-Aspartate + 15 Glycine + 12 L-Asparagine + 25 L-Arginine + L-Tryptophan + 9 L-Phenylalanine + 45 L-Lysine + 8 L-Tyrosine + 13 L-Threonine + L-Cysteine + 26 L-Leucine + 6 L-Histidine + 11 L-Valine + 10 L-Proline + 13 L-Isoleucine  (cytoplasm)

9472. r_PAS_chr2-2_0129_subunit_degradation
   339 H2O + 339 ATP + PAS_chr2-2_0129_subunit → 339 H+ + 339 Phosphate + 10 L-Glutamine + 19 L-Glutamate + 339 ADP + 8 L-Methionine + 13 L-Serine + 16 L-Alanine + 9 L-Aspartate + 18 Glycine + 9 L-Asparagine + 15 L-Arginine + 3 L-Tryptophan + 6 L-Phenylalanine + 42 L-Lysine + 5 L-Tyrosine + 16 L-Threonine + L-Cysteine + 17 L-Leucine + 7 L-Histidine + 19 L-Valine + 13 L-Proline + 16 L-Isoleucine  (cytoplasm)

9473. r_PAS_chr2-2_0130_subunit_degradation
   465 H2O + 465 ATP + PAS_chr2-2_0130_subunit → 465 H+ + 465 Phosphate + 13 L-Glutamine + 57 L-Glutamate + 465 ADP + 14 L-Methionine + 37 L-Serine + 19 L-Alanine + 18 L-Aspartate + 17 Glycine + 16 L-Asparagine + 24 L-Arginine + 2 L-Tryptophan + 6 L-Phenylalanine + 43 L-Lysine + 7 L-Tyrosine + 17 L-Threonine + 25 L-Leucine + 3 L-Histidine + 15 L-Valine + 10 L-Proline + 16 L-Isoleucine  (cytoplasm)

9474. r_PAS_chr2-2_0196_subunit_degradation
   906 H2O + 906 ATP + PAS_chr2-2_0196_subunit → 906 H+ + 906 Phosphate + 24 L-Glutamine + 66 L-Glutamate + 906 ADP + 19 L-Methionine + 53 L-Serine + 20 L-Alanine + 53 L-Aspartate + 17 Glycine + 55 L-Asparagine + 37 L-Arginine + 2 L-Tryptophan + 41 L-Phenylalanine + 65 L-Lysine + 32 L-Tyrosine + 31 L-Threonine + 5 L-Cysteine + 74 L-Leucine + 16 L-Histidine + 29 L-Valine + 22 L-Proline + 37 L-Isoleucine  (cytoplasm)

9475. r_PAS_chr2-2_0242_subunit_degradation
   237 H2O + 237 ATP + PAS_chr2-2_0242_subunit → 237 H+ + 237 Phosphate + 11 L-Glutamine + 8 L-Glutamate + 237 ADP + 8 L-Methionine + 11 L-Serine + 5 L-Alanine + 15 L-Aspartate + 6 Glycine + 6 L-Asparagine + 13 L-Arginine + 2 L-Tryptophan + 8 L-Phenylalanine + 23 L-Lysine + 6 L-Tyrosine + 5 L-Threonine + 2 L-Cysteine + 20 L-Leucine + 7 L-Histidine + 15 L-Valine + 4 L-Proline + 9 L-Isoleucine  (cytoplasm)

9476. r_PAS_chr2-2_0379_subunit_degradation
   790 H2O + 790 ATP + PAS_chr2-2_0379_subunit → 790 H+ + 790 Phosphate + 20 L-Glutamine + 58 L-Glutamate + 790 ADP + 10 L-Methionine + 42 L-Serine + 53 L-Alanine + 46 L-Aspartate + 28 Glycine + 31 L-Asparagine + 35 L-Arginine + L-Tryptophan + 26 L-Phenylalanine + 53 L-Lysine + 15 L-Tyrosine + 29 L-Threonine + 5 L-Cysteine + 48 L-Leucine + 9 L-Histidine + 37 L-Valine + 30 L-Proline + 33 L-Isoleucine  (cytoplasm)

9477. r_PAS_chr3_0065_subunit_degradation
   2202 H2O + 2202 ATP + PAS_chr3_0065_subunit → 2202 H+ + 2202 Phosphate + 63 L-Glutamine + 129 L-Glutamate + 2202 ADP + 27 L-Methionine + 149 L-Serine + 83 L-Alanine + 123 L-Aspartate + 93 Glycine + 67 L-Asparagine + 71 L-Arginine + 14 L-Tryptophan + 83 L-Phenylalanine + 152 L-Lysine + 35 L-Tyrosine + 112 L-Threonine + 9 L-Cysteine + 152 L-Leucine + 25 L-Histidine + 140 L-Valine + 56 L-Proline + 112 L-Isoleucine  (cytoplasm)

9478. r_PAS_chr3_0094_subunit_degradation
   1298 H2O + 1298 ATP + PAS_chr3_0094_subunit → 1298 H+ + 1298 Phosphate + 38 L-Glutamine + 72 L-Glutamate + 1298 ADP + 20 L-Methionine + 108 L-Serine + 48 L-Alanine + 85 L-Aspartate + 36 Glycine + 52 L-Asparagine + 32 L-Arginine + 5 L-Tryptophan + 34 L-Phenylalanine + 108 L-Lysine + 25 L-Tyrosine + 57 L-Threonine + 3 L-Cysteine + 104 L-Leucine + 23 L-Histidine + 57 L-Valine + 40 L-Proline + 53 L-Isoleucine  (cytoplasm)

9479. r_PAS_chr3_0110_subunit_degradation
   850 H2O + 850 ATP + PAS_chr3_0110_subunit → 850 H+ + 850 Phosphate + 23 L-Glutamine + 79 L-Glutamate + 850 ADP + 14 L-Methionine + 64 L-Serine + 35 L-Alanine + 73 L-Aspartate + 19 Glycine + 30 L-Asparagine + 39 L-Arginine + 2 L-Tryptophan + 24 L-Phenylalanine + 89 L-Lysine + 19 L-Tyrosine + 27 L-Threonine + 3 L-Cysteine + 33 L-Leucine + 7 L-Histidine + 26 L-Valine + 18 L-Proline + 31 L-Isoleucine  (cytoplasm)

9480. r_PAS_chr3_0131_subunit_degradation
   245 H2O + 245 ATP + PAS_chr3_0131_subunit → 245 H+ + 245 Phosphate + 9 L-Glutamine + 6 L-Glutamate + 245 ADP + 5 L-Methionine + 9 L-Serine + 11 L-Alanine + 13 L-Aspartate + 7 Glycine + 5 L-Asparagine + 15 L-Arginine + 7 L-Phenylalanine + 22 L-Lysine + 6 L-Tyrosine + 8 L-Threonine + 5 L-Cysteine + 15 L-Leucine + 4 L-Histidine + 17 L-Valine + 12 L-Proline + 14 L-Isoleucine  (cytoplasm)

9481. r_PAS_chr3_0160_subunit_degradation
   380 H2O + 380 ATP + PAS_chr3_0160_subunit → 380 H+ + 380 Phosphate + 11 L-Glutamine + 23 L-Glutamate + 380 ADP + 7 L-Methionine + 16 L-Serine + 19 L-Alanine + 16 L-Aspartate + 12 Glycine + 17 L-Asparagine + 16 L-Arginine + 2 L-Tryptophan + 14 L-Phenylalanine + 28 L-Lysine + 8 L-Tyrosine + 11 L-Threonine + 2 L-Cysteine + 33 L-Leucine + 10 L-Histidine + 20 L-Valine + 13 L-Proline + 16 L-Isoleucine  (cytoplasm)

9482. r_PAS_chr3_0207_subunit_degradation
   686 H2O + 686 ATP + PAS_chr3_0207_subunit → 686 H+ + 686 Phosphate + 21 L-Glutamine + 40 L-Glutamate + 686 ADP + 8 L-Methionine + 50 L-Serine + 30 L-Alanine + 34 L-Aspartate + 33 Glycine + 33 L-Asparagine + 34 L-Arginine + 9 L-Tryptophan + 21 L-Phenylalanine + 45 L-Lysine + 14 L-Tyrosine + 28 L-Threonine + 9 L-Cysteine + 42 L-Leucine + 7 L-Histidine + 32 L-Valine + 16 L-Proline + 23 L-Isoleucine  (cytoplasm)

9483. r_PAS_chr3_0212_subunit_degradation
   848 H2O + 848 ATP + PAS_chr3_0212_subunit → 848 H+ + 848 Phosphate + 21 L-Glutamine + 75 L-Glutamate + 848 ADP + 10 L-Methionine + 40 L-Serine + 49 L-Alanine + 48 L-Aspartate + 37 Glycine + 26 L-Asparagine + 50 L-Arginine + 2 L-Tryptophan + 27 L-Phenylalanine + 78 L-Lysine + 11 L-Tyrosine + 23 L-Threonine + 2 L-Cysteine + 54 L-Leucine + 12 L-Histidine + 40 L-Valine + 21 L-Proline + 28 L-Isoleucine  (cytoplasm)

9484. r_PAS_chr3_0240_subunit_degradation
   596 H2O + 596 ATP + PAS_chr3_0240_subunit → 596 H+ + 596 Phosphate + 12 L-Glutamine + 25 L-Glutamate + 596 ADP + 12 L-Methionine + 50 L-Serine + 20 L-Alanine + 28 L-Aspartate + 24 Glycine + 23 L-Asparagine + 35 L-Arginine + 7 L-Tryptophan + 14 L-Phenylalanine + 39 L-Lysine + 15 L-Tyrosine + 32 L-Threonine + 4 L-Cysteine + 29 L-Leucine + 17 L-Histidine + 35 L-Valine + 14 L-Proline + 25 L-Isoleucine  (cytoplasm)

9485. r_PAS_chr3_0268_subunit_degradation
   478 H2O + 478 ATP + PAS_chr3_0268_subunit → 478 H+ + 478 Phosphate + 6 L-Glutamine + 27 L-Glutamate + 478 ADP + 6 L-Methionine + 29 L-Serine + 13 L-Alanine + 13 L-Aspartate + 32 Glycine + 14 L-Asparagine + 18 L-Arginine + 3 L-Tryptophan + 17 L-Phenylalanine + 28 L-Lysine + 10 L-Tyrosine + 25 L-Threonine + 6 L-Cysteine + 36 L-Leucine + 7 L-Histidine + 28 L-Valine + 16 L-Proline + 35 L-Isoleucine  (cytoplasm)

9486. r_PAS_chr3_0290_SP_degradation
   27 H2O + 27 ATP + PAS_chr3_0290_sp → 27 H+ + 27 Phosphate + 2 L-Glutamine + 2 L-Glutamate + 27 ADP + L-Methionine + 2 L-Alanine + L-Aspartate + L-Tryptophan + L-Tyrosine + L-Threonine + 2 L-Leucine + 3 L-Histidine + L-Valine + 4 L-Isoleucine  (cytoplasm)

9487. r_PAS_chr3_0344_subunit_degradation
   1651 H2O + 1651 ATP + PAS_chr3_0344_subunit → 1651 H+ + 1651 Phosphate + 55 L-Glutamine + 121 L-Glutamate + 1651 ADP + 26 L-Methionine + 106 L-Serine + 61 L-Alanine + 99 L-Aspartate + 71 Glycine + 65 L-Asparagine + 80 L-Arginine + 7 L-Tryptophan + 50 L-Phenylalanine + 96 L-Lysine + 36 L-Tyrosine + 55 L-Threonine + 10 L-Cysteine + 90 L-Leucine + 21 L-Histidine + 75 L-Valine + 62 L-Proline + 85 L-Isoleucine  (cytoplasm)

9488. r_PAS_chr3_0573_subunit_degradation
   750 H2O + 750 ATP + PAS_chr3_0573_subunit → 750 H+ + 750 Phosphate + 29 L-Glutamine + 77 L-Glutamate + 750 ADP + 11 L-Methionine + 42 L-Serine + 47 L-Alanine + 56 L-Aspartate + 29 Glycine + 26 L-Asparagine + 29 L-Arginine + 3 L-Tryptophan + 16 L-Phenylalanine + 63 L-Lysine + 19 L-Tyrosine + 22 L-Threonine + 48 L-Leucine + 5 L-Histidine + 23 L-Valine + 12 L-Proline + 21 L-Isoleucine  (cytoplasm)

9489. r_PAS_chr3_0681_subunit_degradation
   276 H2O + 276 ATP + PAS_chr3_0681_subunit → 276 H+ + 276 Phosphate + 9 L-Glutamine + 15 L-Glutamate + 276 ADP + 8 L-Methionine + 17 L-Serine + 10 L-Alanine + 11 L-Aspartate + 7 Glycine + 10 L-Asparagine + 9 L-Arginine + 3 L-Tryptophan + 7 L-Phenylalanine + 13 L-Lysine + 9 L-Tyrosine + 13 L-Threonine + 5 L-Cysteine + 19 L-Leucine + 9 L-Histidine + 14 L-Valine + 9 L-Proline + 17 L-Isoleucine  (cytoplasm)

9490. r_PAS_chr3_0683_subunit_degradation
   378 H2O + 378 ATP + PAS_chr3_0683_subunit → 378 H+ + 378 Phosphate + 16 L-Glutamine + 28 L-Glutamate + 378 ADP + 9 L-Methionine + 18 L-Serine + 21 L-Alanine + 15 L-Aspartate + 18 Glycine + 13 L-Asparagine + 20 L-Arginine + 5 L-Phenylalanine + 37 L-Lysine + 7 L-Tyrosine + 10 L-Threonine + 5 L-Cysteine + 19 L-Leucine + 8 L-Histidine + 17 L-Valine + 16 L-Proline + 10 L-Isoleucine  (cytoplasm)

9491. r_PAS_chr3_0684_subunit_degradation
   864 H2O + 864 ATP + PAS_chr3_0684_subunit → 864 H+ + 864 Phosphate + 29 L-Glutamine + 56 L-Glutamate + 864 ADP + 15 L-Methionine + 54 L-Serine + 41 L-Alanine + 39 L-Aspartate + 21 Glycine + 37 L-Asparagine + 45 L-Arginine + 2 L-Tryptophan + 20 L-Phenylalanine + 58 L-Lysine + 15 L-Tyrosine + 43 L-Threonine + 6 L-Cysteine + 79 L-Leucine + 12 L-Histidine + 41 L-Valine + 22 L-Proline + 31 L-Isoleucine  (cytoplasm)

9492. r_PAS_chr3_0722_subunit_degradation
   195 H2O + 195 ATP + PAS_chr3_0722_subunit → 195 H+ + 195 Phosphate + 7 L-Glutamine + 7 L-Glutamate + 195 ADP + 4 L-Methionine + 7 L-Serine + 4 L-Alanine + 11 L-Aspartate + 11 Glycine + 5 L-Asparagine + 9 L-Arginine + 3 L-Phenylalanine + 24 L-Lysine + 5 L-Tyrosine + 12 L-Threonine + 4 L-Cysteine + 13 L-Leucine + 4 L-Histidine + 7 L-Valine + 3 L-Proline + 11 L-Isoleucine  (cytoplasm)

9493. r_PAS_chr3_0738_subunit_degradation
   989 H2O + 989 ATP + PAS_chr3_0738_subunit → 989 H+ + 989 Phosphate + 31 L-Glutamine + 79 L-Glutamate + 989 ADP + 16 L-Methionine + 46 L-Serine + 43 L-Alanine + 56 L-Aspartate + 46 Glycine + 31 L-Asparagine + 42 L-Arginine + 3 L-Tryptophan + 23 L-Phenylalanine + 79 L-Lysine + 7 L-Tyrosine + 44 L-Threonine + L-Cysteine + 63 L-Leucine + 11 L-Histidine + 51 L-Valine + 31 L-Proline + 59 L-Isoleucine  (cytoplasm)

9494. r_PAS_chr3_0757_subunit_degradation
   730 H2O + 730 ATP + PAS_chr3_0757_subunit → 730 H+ + 730 Phosphate + 22 L-Glutamine + 43 L-Glutamate + 730 ADP + 9 L-Methionine + 39 L-Serine + 31 L-Alanine + 31 L-Aspartate + 16 Glycine + 29 L-Asparagine + 17 L-Arginine + 7 L-Tryptophan + 31 L-Phenylalanine + 49 L-Lysine + 30 L-Tyrosine + 34 L-Threonine + 5 L-Cysteine + 84 L-Leucine + 13 L-Histidine + 19 L-Valine + 22 L-Proline + 32 L-Isoleucine  (cytoplasm)

9495. r_PAS_chr3_0782_subunit_degradation
   1030 H2O + 1030 ATP + PAS_chr3_0782_subunit → 1030 H+ + 1030 Phosphate + 22 L-Glutamine + 53 L-Glutamate + 1030 ADP + 7 L-Methionine + 48 L-Serine + 53 L-Alanine + 49 L-Aspartate + 56 Glycine + 45 L-Asparagine + 32 L-Arginine + 16 L-Tryptophan + 35 L-Phenylalanine + 50 L-Lysine + 16 L-Tyrosine + 65 L-Threonine + 11 L-Cysteine + 83 L-Leucine + 19 L-Histidine + 61 L-Valine + 19 L-Proline + 54 L-Isoleucine  (cytoplasm)

9496. r_PAS_chr3_0785_subunit_degradation
   241 H2O + 241 ATP + PAS_chr3_0785_subunit → 241 H+ + 241 Phosphate + 13 L-Glutamine + 10 L-Glutamate + 241 ADP + 6 L-Methionine + 22 L-Serine + 11 L-Alanine + 14 L-Aspartate + 9 Glycine + 18 L-Asparagine + 13 L-Arginine + L-Tryptophan + 4 L-Phenylalanine + 23 L-Lysine + 3 L-Tyrosine + 9 L-Threonine + 10 L-Leucine + L-Histidine + 8 L-Valine + 2 L-Proline + 10 L-Isoleucine  (cytoplasm)

9497. r_PAS_chr3_0818_subunit_degradation
   707 H2O + 707 ATP + PAS_chr3_0818_subunit → 707 H+ + 707 Phosphate + 22 L-Glutamine + 43 L-Glutamate + 707 ADP + 9 L-Methionine + 41 L-Serine + 29 L-Alanine + 29 L-Aspartate + 33 Glycine + 21 L-Asparagine + 28 L-Arginine + 2 L-Tryptophan + 21 L-Phenylalanine + 55 L-Lysine + 11 L-Tyrosine + 31 L-Threonine + 4 L-Cysteine + 49 L-Leucine + 12 L-Histidine + 40 L-Valine + 22 L-Proline + 43 L-Isoleucine  (cytoplasm)

9498. r_PAS_chr3_0846_subunit_degradation
   1292 H2O + 1292 ATP + PAS_chr3_0846_subunit → 1292 H+ + 1292 Phosphate + 52 L-Glutamine + 76 L-Glutamate + 1292 ADP + 22 L-Methionine + 71 L-Serine + 48 L-Alanine + 59 L-Aspartate + 75 Glycine + 52 L-Asparagine + 57 L-Arginine + 12 L-Tryptophan + 34 L-Phenylalanine + 71 L-Lysine + 58 L-Tyrosine + 39 L-Threonine + 5 L-Cysteine + 80 L-Leucine + 28 L-Histidine + 46 L-Valine + 54 L-Proline + 56 L-Isoleucine  (cytoplasm)

9499. r_PAS_chr3_0903_subunit_degradation
   505 H2O + 505 ATP + PAS_chr3_0903_subunit → 505 H+ + 505 Phosphate + 20 L-Glutamine + 51 L-Glutamate + 505 ADP + 9 L-Methionine + 25 L-Serine + 21 L-Alanine + 24 L-Aspartate + 17 Glycine + 12 L-Asparagine + 25 L-Arginine + 4 L-Tryptophan + 5 L-Phenylalanine + 53 L-Lysine + 5 L-Tyrosine + 16 L-Threonine + 34 L-Leucine + 5 L-Histidine + 25 L-Valine + 22 L-Proline + 17 L-Isoleucine  (cytoplasm)

9500. r_PAS_chr3_0991_subunit_degradation
   414 H2O + 414 ATP + PAS_chr3_0991_subunit → 414 H+ + 414 Phosphate + 13 L-Glutamine + 20 L-Glutamate + 414 ADP + 7 L-Methionine + 24 L-Serine + 7 L-Alanine + 23 L-Aspartate + 14 Glycine + 18 L-Asparagine + 16 L-Arginine + L-Tryptophan + 15 L-Phenylalanine + 41 L-Lysine + 9 L-Tyrosine + 12 L-Threonine + 33 L-Leucine + 7 L-Histidine + 27 L-Valine + 19 L-Proline + 14 L-Isoleucine  (cytoplasm)

9501. r_PAS_chr3_1036_subunit_degradation
   760 H2O + 760 ATP + PAS_chr3_1036_subunit → 760 H+ + 760 Phosphate + 19 L-Glutamine + 41 L-Glutamate + 760 ADP + 6 L-Methionine + 66 L-Serine + 28 L-Alanine + 68 L-Aspartate + 30 Glycine + 37 L-Asparagine + 43 L-Arginine + 4 L-Tryptophan + 23 L-Phenylalanine + 57 L-Lysine + 14 L-Tyrosine + 27 L-Threonine + 3 L-Cysteine + 46 L-Leucine + 10 L-Histidine + 32 L-Valine + 13 L-Proline + 19 L-Isoleucine  (cytoplasm)

9502. r_PAS_chr3_1041_subunit_degradation
   163 H2O + 163 ATP + PAS_chr3_1041_subunit → 163 H+ + 163 Phosphate + 7 L-Glutamine + 6 L-Glutamate + 163 ADP + 3 L-Methionine + 9 L-Serine + 13 L-Alanine + 6 L-Aspartate + 4 Glycine + 7 L-Asparagine + 5 L-Arginine + 3 L-Phenylalanine + 8 L-Lysine + 2 L-Tyrosine + 8 L-Threonine + 2 L-Cysteine + 15 L-Leucine + L-Histidine + 9 L-Valine + 8 L-Proline + 11 L-Isoleucine  (cytoplasm)

9503. r_PAS_chr3_1103_subunit_degradation
   330 H2O + 330 ATP + PAS_chr3_1103_subunit → 330 H+ + 330 Phosphate + 10 L-Glutamine + 32 L-Glutamate + 330 ADP + 3 L-Methionine + 16 L-Serine + 17 L-Alanine + 15 L-Aspartate + 11 Glycine + 15 L-Asparagine + 27 L-Arginine + L-Tryptophan + 7 L-Phenylalanine + 34 L-Lysine + 7 L-Tyrosine + 12 L-Threonine + 15 L-Leucine + 4 L-Histidine + 12 L-Valine + 5 L-Proline + 12 L-Isoleucine  (cytoplasm)

9504. r_PAS_chr3_1118_subunit_degradation
   937 H2O + 937 ATP + PAS_chr3_1118_subunit → 937 H+ + 937 Phosphate + 31 L-Glutamine + 47 L-Glutamate + 937 ADP + 13 L-Methionine + 56 L-Serine + 33 L-Alanine + 44 L-Aspartate + 36 Glycine + 34 L-Asparagine + 45 L-Arginine + 3 L-Tryptophan + 22 L-Phenylalanine + 58 L-Lysine + 20 L-Tyrosine + 50 L-Threonine + 9 L-Cysteine + 86 L-Leucine + 16 L-Histidine + 49 L-Valine + 35 L-Proline + 35 L-Isoleucine  (cytoplasm)

9505. r_PAS_chr3_1129_subunit_degradation
   331 H2O + 331 ATP + PAS_chr3_1129_subunit → 331 H+ + 331 Phosphate + 12 L-Glutamine + 26 L-Glutamate + 331 ADP + 7 L-Methionine + 28 L-Serine + 19 L-Alanine + 16 L-Aspartate + 20 Glycine + 3 L-Asparagine + 11 L-Arginine + 8 L-Phenylalanine + 14 L-Lysine + 9 L-Tyrosine + 13 L-Threonine + 3 L-Cysteine + 27 L-Leucine + 5 L-Histidine + 15 L-Valine + 6 L-Proline + 14 L-Isoleucine  (cytoplasm)

9506. r_PAS_chr4_0030_subunit_degradation
   904 H2O + 904 ATP + PAS_chr4_0030_subunit → 904 H+ + 904 Phosphate + 19 L-Glutamine + 46 L-Glutamate + 904 ADP + 13 L-Methionine + 58 L-Serine + 36 L-Alanine + 42 L-Aspartate + 53 Glycine + 24 L-Asparagine + 38 L-Arginine + 4 L-Tryptophan + 29 L-Phenylalanine + 56 L-Lysine + 13 L-Tyrosine + 60 L-Threonine + 7 L-Cysteine + 71 L-Leucine + 19 L-Histidine + 43 L-Valine + 29 L-Proline + 37 L-Isoleucine  (cytoplasm)

9507. r_PAS_chr4_0105_subunit_degradation
   825 H2O + 825 ATP + PAS_chr4_0105_subunit → 825 H+ + 825 Phosphate + 23 L-Glutamine + 43 L-Glutamate + 825 ADP + 22 L-Methionine + 41 L-Serine + 42 L-Alanine + 49 L-Aspartate + 28 Glycine + 28 L-Asparagine + 53 L-Arginine + 3 L-Tryptophan + 19 L-Phenylalanine + 55 L-Lysine + 20 L-Tyrosine + 31 L-Threonine + 7 L-Cysteine + 54 L-Leucine + 15 L-Histidine + 41 L-Valine + 24 L-Proline + 38 L-Isoleucine  (cytoplasm)

9508. r_PAS_chr4_0185_subunit_degradation
   470 H2O + 470 ATP + PAS_chr4_0185_subunit → 470 H+ + 470 Phosphate + 8 L-Glutamine + 50 L-Glutamate + 470 ADP + 6 L-Methionine + 64 L-Serine + 29 L-Alanine + 18 L-Aspartate + 39 Glycine + 13 L-Asparagine + 22 L-Arginine + 2 L-Tryptophan + 14 L-Phenylalanine + 31 L-Lysine + 6 L-Tyrosine + 12 L-Threonine + 12 L-Leucine + 3 L-Histidine + 14 L-Valine + 13 L-Proline + 7 L-Isoleucine  (cytoplasm)

9509. r_PAS_chr4_0231_subunit_degradation
   995 H2O + 995 ATP + PAS_chr4_0231_subunit → 995 H+ + 995 Phosphate + 43 L-Glutamine + 74 L-Glutamate + 995 ADP + 15 L-Methionine + 51 L-Serine + 53 L-Alanine + 55 L-Aspartate + 36 Glycine + 28 L-Asparagine + 38 L-Arginine + 4 L-Tryptophan + 29 L-Phenylalanine + 83 L-Lysine + 14 L-Tyrosine + 36 L-Threonine + 6 L-Cysteine + 82 L-Leucine + 15 L-Histidine + 31 L-Valine + 28 L-Proline + 46 L-Isoleucine  (cytoplasm)

9510. r_PAS_chr4_0258_subunit_degradation
   432 H2O + 432 ATP + PAS_chr4_0258_subunit → 432 H+ + 432 Phosphate + 10 L-Glutamine + 21 L-Glutamate + 432 ADP + 7 L-Methionine + 30 L-Serine + 16 L-Alanine + 15 L-Aspartate + 12 Glycine + 17 L-Asparagine + 9 L-Arginine + 2 L-Tryptophan + 12 L-Phenylalanine + 39 L-Lysine + 7 L-Tyrosine + 22 L-Threonine + 2 L-Cysteine + 38 L-Leucine + 14 L-Histidine + 21 L-Valine + 15 L-Proline + 25 L-Isoleucine  (cytoplasm)

9511. r_PAS_chr4_0278_subunit_degradation
   677 H2O + 677 ATP + PAS_chr4_0278_subunit → 677 H+ + 677 Phosphate + 14 L-Glutamine + 53 L-Glutamate + 677 ADP + 8 L-Methionine + 41 L-Serine + 58 L-Alanine + 40 L-Aspartate + 20 Glycine + 14 L-Asparagine + 21 L-Arginine + 2 L-Tryptophan + 9 L-Phenylalanine + 73 L-Lysine + 14 L-Tyrosine + 27 L-Threonine + 56 L-Leucine + 7 L-Histidine + 34 L-Valine + 10 L-Proline + 21 L-Isoleucine  (cytoplasm)

9512. r_PAS_chr4_0299_subunit_degradation
   159 H2O + 159 ATP + PAS_chr4_0299_subunit → 159 H+ + 159 Phosphate + 5 L-Glutamine + 15 L-Glutamate + 159 ADP + 3 L-Methionine + 7 L-Serine + 7 L-Alanine + 14 L-Aspartate + Glycine + 8 L-Asparagine + 5 L-Arginine + 3 L-Tryptophan + 5 L-Phenylalanine + 14 L-Lysine + 2 L-Tyrosine + 11 L-Threonine + 12 L-Leucine + L-Histidine + 4 L-Valine + 3 L-Proline + 4 L-Isoleucine  (cytoplasm)

9513. r_PAS_chr4_0423_subunit_degradation
   674 H2O + 674 ATP + PAS_chr4_0423_subunit → 674 H+ + 674 Phosphate + 21 L-Glutamine + 45 L-Glutamate + 674 ADP + 6 L-Methionine + 25 L-Serine + 34 L-Alanine + 34 L-Aspartate + 28 Glycine + 22 L-Asparagine + 37 L-Arginine + 7 L-Tryptophan + 16 L-Phenylalanine + 53 L-Lysine + 12 L-Tyrosine + 31 L-Threonine + 6 L-Cysteine + 45 L-Leucine + 13 L-Histidine + 34 L-Valine + 21 L-Proline + 30 L-Isoleucine  (cytoplasm)

9514. r_PAS_chr4_0464_subunit_degradation
   1076 H2O + 1076 ATP + PAS_chr4_0464_subunit → 1076 H+ + 1076 Phosphate + 41 L-Glutamine + 86 L-Glutamate + 1076 ADP + 22 L-Methionine + 47 L-Serine + 52 L-Alanine + 67 L-Aspartate + 36 Glycine + 39 L-Asparagine + 44 L-Arginine + 10 L-Tryptophan + 26 L-Phenylalanine + 106 L-Lysine + 12 L-Tyrosine + 37 L-Threonine + 8 L-Cysteine + 71 L-Leucine + 12 L-Histidine + 52 L-Valine + 24 L-Proline + 37 L-Isoleucine  (cytoplasm)

9515. r_PAS_chr4_0512_subunit_degradation
   1066 H2O + 1066 ATP + PAS_chr4_0512_subunit → 1066 H+ + 1066 Phosphate + 43 L-Glutamine + 86 L-Glutamate + 1066 ADP + 16 L-Methionine + 60 L-Serine + 31 L-Alanine + 56 L-Aspartate + 38 Glycine + 37 L-Asparagine + 49 L-Arginine + 2 L-Tryptophan + 28 L-Phenylalanine + 84 L-Lysine + 25 L-Tyrosine + 52 L-Threonine + 2 L-Cysteine + 79 L-Leucine + 17 L-Histidine + 49 L-Valine + 27 L-Proline + 40 L-Isoleucine  (cytoplasm)

9516. r_PAS_chr4_0547_subunit_degradation
   232 H2O + 232 ATP + PAS_chr4_0547_subunit → 232 H+ + 232 Phosphate + 8 L-Glutamine + 23 L-Glutamate + 232 ADP + 3 L-Methionine + 25 L-Serine + 7 L-Alanine + 15 L-Aspartate + 8 Glycine + 13 L-Asparagine + 9 L-Arginine + 4 L-Phenylalanine + 18 L-Lysine + 4 L-Tyrosine + 7 L-Threonine + 21 L-Leucine + 2 L-Histidine + 6 L-Valine + 2 L-Proline + 5 L-Isoleucine  (cytoplasm)

9517. r_PAS_chr4_0661_subunit_degradation
   388 H2O + 388 ATP + PAS_chr4_0661_subunit → 388 H+ + 388 Phosphate + 13 L-Glutamine + 34 L-Glutamate + 388 ADP + 6 L-Methionine + 16 L-Serine + 17 L-Alanine + 32 L-Aspartate + 13 Glycine + 14 L-Asparagine + 22 L-Arginine + 5 L-Tryptophan + 3 L-Phenylalanine + 30 L-Lysine + 10 L-Tyrosine + 10 L-Threonine + 5 L-Cysteine + 23 L-Leucine + 4 L-Histidine + 24 L-Valine + 4 L-Proline + 15 L-Isoleucine  (cytoplasm)

9518. r_PAS_chr4_0667_subunit_degradation
   1123 H2O + 1123 ATP + PAS_chr4_0667_subunit → 1123 H+ + 1123 Phosphate + 33 L-Glutamine + 117 L-Glutamate + 1123 ADP + 20 L-Methionine + 69 L-Serine + 56 L-Alanine + 84 L-Aspartate + 36 Glycine + 38 L-Asparagine + 56 L-Arginine + 7 L-Tryptophan + 18 L-Phenylalanine + 98 L-Lysine + 14 L-Tyrosine + 44 L-Threonine + 61 L-Leucine + 13 L-Histidine + 44 L-Valine + 25 L-Proline + 32 L-Isoleucine  (cytoplasm)